Organism: Saccharomyces cerevisiae S288C
Source: YMDB

Reactions of these enzymes among the pathway's metabolites
1. PA(10:0/14:0) + Hydrogen Ion + Cytidine triphosphate => Pyrophosphate + CDP-DG(10:0/14:0); enzyme: Phosphatidate cytidylyltransferase (CDS1), Phosphatidate cytidylyltransferase, mitochondrial (TAM41)
2. CDP-DG(10:0/14:0) + Glycerol 3-phosphate => PGP(16:0/16:0) + Hydrogen Ion + Cytidine monophosphate; enzyme: CDP-diacylglycerol--glycerol-3-phosphate 3-phosphatidyltransferase (PGS1)
3. PGP(16:0/16:0) + water => phosphate + PG(16:0/16:0); enzyme: Phosphatidylglycerophosphatase GEP4, mitochondrial (GEP4)
4. PG(16:0/16:0) + CDP-DG(14:1(9Z)/28:1(9Z)) => Cytidine monophosphate + Hydrogen Ion + CL(10:0/14:0/14:1(9Z)/28:1(9Z)); enzyme: Cardiolipin synthase (CRD1)
5. CL(10:0/14:0/14:1(9Z)/28:1(9Z)) => 1-MLCL(0:0/10:0/14:0/14:1(9Z)); enzyme: Cld1p (N1P9W4)
6. 2-MLCL(10:0/14:0/14:1(9Z)/0:0) => CL(10:0/14:0/14:1(9Z)/28:1(9Z)); enzyme: Taz1p (N1NWI7)

Proteins
Probable 1-acyl-sn-glycerol-3-phosphate acyltransferase (SLC1, YDL052C, P33333); Glycerol-3-phosphate O-acyltransferase 1 (GPT1, YBL011W, P32784); Glycerol-3-phosphate O-acyltransferase 2 (GPT2, YKR067W, P36148); Lysophospholipid acyltransferase (ALE1, YOR175C, Q08548); CDP-diacylglycerol--glycerol-3-phosphate 3-phosphatidyltransferase (PGS1, YCL004W, P25578); Phosphatidate cytidylyltransferase (CDS1, YBR029C, P38221); Cardiolipin synthase (CRD1, YDL142C, Q07560); Lipase 5 (TGL5, YOR081C, Q12043); Lipase 4 (TGL4, YKR089C, P36165); Phosphatidylglycerophosphatase GEP4, mitochondrial (GEP4, YHR100C, P38812); Taz1p (N1NWI7); Cld1p (N1P9W4); Mitochondrial distribution and morphology protein 35 (MDM35, YKL053C-A, O60200); Mitochondrial distribution and morphology protein 10 (MDM10, YAL010C, P18409); Maintenance of mitochondrial morphology protein 1 (MMM1, YLL006W, P41800); Mitochondrial distribution and morphology protein 34 (MDM34, YGL219C, P53083); Phosphatidate cytidylyltransferase, mitochondrial (TAM41, YGR046W, P53230); Protein UPS1, mitochondrial (UPS1, YLR193C, Q05776); Lysophosphatidic acid:oleoyl-CoA acyltransferase 1 (LOA1, YPR139C, Q06508); Mitochondrial distribution and morphology protein 12 (MDM12, YOL009C, Q92328)

Metabolites
Coenzyme A; Glycerol 3-phosphate; Pyrophosphate; LPA(16:0/0:0); Cytidine triphosphate; Palmityl-CoA; Dihydroxyacetone phosphate; Cytidine monophosphate; NADPH; NADP; hexadec-2-enoyl-CoA; palmitoyl-CoA; hydron; water; phosphate; PA(16:0/16:1(9Z)); CL(10:0/14:0/14:1(9Z)/28:1(9Z)); 1-MLCL(0:0/10:0/14:0/14:1(9Z)); 2-MLCL(10:0/14:0/14:1(9Z)/0:0); CDP-DG(10:0/14:0); CDP-DG(14:1(9Z)/28:1(9Z)); PA(10:0/14:0); PGP(16:0/16:0); PG(16:0/16:0); Glycerone phosphate

Pathway: Cardiolipin Biosynthesis CL(10:0/14:0/14:1(9Z)/28:1(9Z)) (PW004053)